Chloroalkane and chloroalkene degradation in Lacticaseibacillus rhamnosus GG
Subsystem of Lactobacillus rhamnosus GG ATCC 53103 (Tjmoutinho/Lactobacillus), a genome-scale metabolic model of Lacticaseibacillus rhamnosus GG. It holds 3 reactions and 3 genes.
The model file names no subsystems; reactions are grouped by the subsystem or pathway that their identifiers have in BiGG, VMH, KEGG or MetaCyc, so a group may be only a fragment of its pathway.

- NAD + trans-3-Chloro-2-propene-1-ol ⇌ NADH + H+ + 3-Chloroallyl aldehyde in the cytosol. trans-3-Chloro-2-propene-1-ol:NAD+ oxidoreductase (EC 1.1.1.1), encoded by 568703_._30_._peg_._2708 or 568703_._30_._peg_._764.
- NAD + cis-3-Chloro-2-propene-1-ol ⇌ NADH + H+ + cis-3-Chloroallyl aldehyde in the cytosol. cis-3-Chloro-2-propene-1-ol:NAD+ oxidoreductase (EC 1.1.1.1), encoded by 568703_._30_._peg_._2708 or 568703_._30_._peg_._764.
- H2O + Dichloromethane ⇌ Formaldehyde + 2 H+ + 2 Cl- in the cytosol. dichloromethane chloride-lyase (adding H2O; chloride-hydrolysing; formaldehyde-forming) (EC 4.5.1.3), encoded by 568703_._30_._peg_._851.